Bacterial chemotaxis - Helicobacter pylori oki898
KEGG pathway hpyj02030
Organism: Helicobacter pylori oki898 (Prokaryotes > Bacteria > Campylobacterota > Helicobacter)
Derived from the reference map by orthology, which does not show that the pathway is active here.
Only part of this genome's gene assignments is listed here.
Class: Cellular Processes > Cell motility

## Interactions and regulation (reference wiring, genes placed by orthology)
Key: -> activation, -| inhibition, => induced expression, =| repressed expression, --- binding, -+- dissociation, ..> indirect effect, -/- lost interaction, ... state change.
HPOKI898_00700 [mcp]/HPOKI898_00800 [mcp] -> HPOKI898_05585 [cheA]
HPOKI898_05585 [cheA] -> HPOKI898_02205 [cheY]; HPOKI898_03935 [cheV] (phosphorylation)

## Genes
motB (HPOKI898_02960): chemotaxis protein MotB [K02557]
HPOKI898_00700: chemotaxis protein [K03406]
HPOKI898_00800: chemotaxis protein [K03406]
HPOKI898_05585: chemotaxis protein A [K03407; EC 2.7.13.3]
HPOKI898_02205: chemotaxis protein CheY [K03413]
HPOKI898_03935: chemotaxis protein CheV [K03415]
